# Cardiolipin Biosynthesis CL(18:1(9Z)/22:5(7Z,10Z,13Z,16Z,19Z)/22:5(4Z,7Z,10Z,13Z,16Z)/22:5(4Z,7Z,10Z,13Z,16Z)) (SMP0079417, PW080433)

Organism: Bos taurus
Category: Metabolic
Propagated by homology from PW030096

## Steps
1. NADH + Dihydroxyacetone phosphate + Hydrogen Ion => NAD + Glycerol 3-phosphate; catalyst: Glycerol-3-phosphate dehydrogenase [NAD(+)], cytoplasmic (GPD1)
2. Oleoyl-CoA + Glycerol 3-phosphate => Coenzyme A + LPA(18:1(9Z)/0:0); catalyst: Dihydroxyacetone phosphate acyltransferase (GNPAT)
3. Clupanodonoyl-CoA + LPA(18:1(9Z)/0:0) => Coenzyme A + PA(18:1(9Z)/22:5(7Z,10Z,13Z,16Z,19Z)); catalyst: 1-acyl-sn-glycerol-3-phosphate acyltransferase delta (AGPAT4)
4. Transport: PA(18:1(9Z)/22:5(7Z,10Z,13Z,16Z,19Z)) [Mitochondrial Outer Membrane] => PA(18:1(9Z)/22:5(7Z,10Z,13Z,16Z,19Z)) [Mitochondrial Inner Membrane]
5. Cytidine triphosphate + PA(18:1(9Z)/22:5(7Z,10Z,13Z,16Z,19Z)) => CDP-DG(18:1(9Z)/22:5(7Z,10Z,13Z,16Z,19Z)) + Pyrophosphate; catalyst: Phosphatidate cytidylyltransferase 2 (CDS2); EC 2.7.7.41
6. CDP-DG(18:1(9Z)/22:5(7Z,10Z,13Z,16Z,19Z)) + Glycerol 3-phosphate => Cytidine monophosphate + PGP(18:1(9Z)/22:5(7Z,10Z,13Z,16Z,19Z)); catalyst: CDP-diacylglycerol--glycerol-3-phosphate 3-phosphatidyltransferase, mitochondrial (PGS1); EC 2.7.8.5
7. Water + PGP(18:1(9Z)/22:5(7Z,10Z,13Z,16Z,19Z)) => PG(18:1(9Z)/22:5(7Z,10Z,13Z,16Z,19Z)) + Phosphate; catalyst: Protein tyrosine phosphatase, mitochondrial 1 (PTPMT1)
8. PG(18:1(9Z)/22:5(7Z,10Z,13Z,16Z,19Z)) + CDP-DG(22:5(4Z,7Z,10Z,13Z,16Z)/22:5(4Z,7Z,10Z,13Z,16Z)) => Cytidine monophosphate + CL(18:1(9Z)/22:5(7Z,10Z,13Z,16Z,19Z)/22:5(4Z,7Z,10Z,13Z,16Z)/22:5(4Z,7Z,10Z,13Z,16Z)); catalyst: CRLS1 protein (CRLS1)

## Linked pathways
Glycolysis via Dihydroxyacetone phosphate

## Proteins
Glycerol-3-phosphate dehydrogenase [NAD(+)], cytoplasmic (GPD1, Q5EA88); Phosphatidate cytidylyltransferase 2 (CDS2, A0JNC1); Dihydroxyacetone phosphate acyltransferase (GNPAT, A4IF87); CDP-diacylglycerol--glycerol-3-phosphate 3-phosphatidyltransferase, mitochondrial (PGS1, Q2KJ28); CRLS1 protein (CRLS1, A5PJS7); Protein tyrosine phosphatase, mitochondrial 1 (PTPMT1, Q2NKZ7); 1-acyl-sn-glycerol-3-phosphate acyltransferase delta (AGPAT4, Q5E9R2)

## Metabolites
CDP-DG(18:1(9Z)/22:5(7Z,10Z,13Z,16Z,19Z)); CDP-DG(22:5(4Z,7Z,10Z,13Z,16Z)/22:5(4Z,7Z,10Z,13Z,16Z)); CL(18:1(9Z)/22:5(7Z,10Z,13Z,16Z,19Z)/22:5(4Z,7Z,10Z,13Z,16Z)/22:5(4Z,7Z,10Z,13Z,16Z)); Clupanodonoyl-CoA; Coenzyme A; Cytidine monophosphate; Cytidine triphosphate; Dihydroxyacetone phosphate; Glycerol 3-phosphate; Hydrogen Ion; LPA(18:1(9Z)/0:0); NAD; NADH; Oleoyl-CoA; PA(18:1(9Z)/22:5(7Z,10Z,13Z,16Z,19Z)); PG(18:1(9Z)/22:5(7Z,10Z,13Z,16Z,19Z)); PGP(18:1(9Z)/22:5(7Z,10Z,13Z,16Z,19Z)); Phosphate; Pyrophosphate; Water

## Description
Cardiolipin (CL) is an important component of the inner mitochondrial membrane where it constitutes about 20% of the total lipid composition. It is essential for the optimal function of numerous enzymes that are involved in mitochondrial energy metabolism. (Wikipedia) Cardiolipin biosynthesis occurs mainly in the mitochondria, but there also exists an alternative synthesis route for CDP-diacylglycerol that takes place in the endoplasmic reticulum. This second route may supplement this pathway. All membrane-localized enzymes are coloured dark green in the image. First, dihydroxyacetone phosphate (or glycerone phosphate) from glycolysis is used by the cytosolic enzyme glycerol-3-phosphate dehydrogenase [NAD(+)] to synthesize sn-glycerol 3-phosphate. Second, the mitochondrial outer membrane enzyme glycerol-3-phosphate acyltransferase esterifies an acyl-group to the sn-1 position of sn-glycerol 3-phosphate to form 1-acyl-sn-glycerol 3-phosphate (lysophosphatidic acid or LPA). Third, the enzyme 1-acyl-sn-glycerol-3-phosphate acyltransferase converts LPA into phosphatidic acid (PA or 1,2-diacyl-sn-glycerol 3-phosphate) by esterifying an acyl-group to the sn-2 position of the glycerol backbone. PA is then transferred to the inner mitochondrial membrane to continue cardiolipin synthesis. Fourth, magnesium-dependent phosphatidate cytidylyltransferase catalyzes the conversion of PA into CDP-diacylglycerol. Fifth, CDP-diacylglycerol--glycerol-3-phosphate 3-phosphatidyltransferase synthesizes phosphatidylglycerophosphate (PGP). Sixth, phosphatidylglycerophosphatase and protein-tyrosine phosphatase dephosphorylates PGP to form phosphatidylglycerol (PG). Last, cardiolipin synthase catalyzes the synthesis of cardiolipin by transferring a phosphatidyl group from a second CDP-diacylglycerol to PG. It requires a divalent metal cation cofactor.

## References
PMID 22409430